One subsystem of Path2Models BMID000000142497, a genome-scale metabolic model of Candidatus Portiera aleyrodidarum BT-QVLC: 2 reactions and 1 gene.
The model assigns no subsystems; reactions are grouped by the KEGG pathway of their KEGG reaction, so a group may be only a fragment of its pathway. Arrows are two-way because the pipeline did not curate directions.

reaction | equation | compartment | EC | gene rule | PMID
ATP:alpha-D-glucose 6-phosphotransferase | H(+) + alpha-D-glucose 6-phosphate(2-) + ADP <=> ATP + alpha-D-glucose | intracellular | 2.7.1.1, 2.7.1.2 | PAQ_208 | -
alpha-D-Glucose 6-phosphate phosphohydrolase | H2O + alpha-D-glucose 6-phosphate(2-) <=> phosphate + alpha-D-glucose | intracellular | 3.1.3.9 | PAQ_208 | -

Subsystem: Starch and sucrose metabolism